137591.34 (emmamglass/ProbioticsAndWomensHealth): Reactions with no subsystem
Organism: Weissella cibaria
94 reactions and 100 genes.
Gene identifiers with a prefix, such as pprf:DPRO_0410, appear to be sequence matches in KEGG and can belong to other species.

1. CTP:tRNA cytidylyltransferase, EC 2.7.7.72
   CTP + tRNA with a 3' cytidine <-> tRNA with a 3' CC + PPi + H+  (cytosol)
   Genes: pprf:DPRO_0410 or wcb:AO080_08810

2. ATP:tRNA adenylyltransferase, EC 2.7.7.72
   tRNA with a 3' CC + ATP <-> tRNA with a 3' CCA end + PPi + H+  (cytosol)
   Genes: pprf:DPRO_0410 or wcb:AO080_08810

3. 6-Phospho-Beta-D-Glucosyl-(1->4)-D-Glucose 6-Phosphoglucohydrolase, EC 3.2.1.86
   cellobiose 6-phoshate + H2O <-> beta-D-Glucose 6-phosphate + beta-D-Glucose  (cytosol)
   Genes: wcf:C6P13_08465 or wcb:AO080_02195 or wcb:AO080_01340 or wcb:AO080_06355 or wcb:AO080_06340 or wcb:AO080_08425 or wcb:AO080_11505 or wcb:AO080_01345

4. tRNA-guanine:queuine tRNA-ribosyltransferase, EC 2.4.2.29
   Base Q + tRNA guanine <-> tRNA queuine + Guanine  (cytosol)
   Genes: wcb:AO080_06965 or psf:PSE_3210

5. ATP:adenylylsulfate 3'-phosphotransferase, EC 2.7.1.25
   Adenylylselenate + ATP <-> 3'-Phosphoadenylylselenate + ADP + H+  (cytosol)
   Genes: fer:FNB15_04195 or bsk:BCA52141_I1379 or aol:S58_11700 or aar:Acear_1950 or rpe:RPE_1761 or alus:STSP2_00020 or keu:S101446_01006

6. Cyanoglycoside glucohydrolase, EC 3.2.1.21
   Cyanoglycoside + H2O <-> Cyanohydrin + D-Glucose  (cytosol)
   Genes: wcb:AO080_00910 or now:GBF35_11770 or wcf:C6P13_02295 or noa:BKM31_32915

7. B-Galactosidase, EC 3.2.1.108, 3.2.1.23
   D-Glucose + Galactose -> LACT + H2O  (cytosol)
   Genes: grc:GI584_08315 or wcb:AO080_08470 or wcb:AO080_08475

8. Reduced-Riboflavin:Nad+ Oxidoreductase, EC 1.5.1.30, 1.5.1.41
   Riboflavin + NADH + 2 H+ <-> Reduced riboflavin + NAD  (cytosol)
   Genes: lje:BUE77_07795

9. Fadh2:Nad+ Oxidoreductase, EC 1.5.1.37
   FAD + NADH + H+ <-> FADH2 + NAD  (cytosol)
   Genes: lje:BUE77_07795

10. Udp-Glucose:1,2-Diacyl-3-O-(Alpha-D-Glucopyranosyl)-Sn-Glycerol (1->2) Glucosyltransferase, EC 2.4.1.208
   1,2-Diacyl-3-O-(alpha-D-glucopyranosyl)-sn-glycerol + UDP-glucose <-> Glcalpha1->2Glcalpha1->3acyl2Gro + UDP  (cytosol)
   Genes: mla:Mlab_0967

11. glutathione-disulfide reductase, EC 1.8.1.7
   NADH + H+ + Oxidized glutathione <-> NAD + 2 GSH  (cytosol)
   Genes: llm:llmg_2331 or wcb:AO080_01240 or wcb:AO080_01060 or wcb:AO080_00620 or wcb:AO080_08530

12. 2-dehydro-L-idonate:NADP+ 5-oxidoreductase, EC 1.1.1.274
   2-Dehydro-D-galactonate + NADP <-> 2,5-diketo-D-gluconate + NADPH + H+  (cytosol)
   Genes: phh:AFB00_14495 or strp:F750_6640 or amyc:CU254_13315 or wcb:AO080_04105 or sbh:SBI_08225 or amyc:CU254_05605 or wcf:C6P13_07605

13. Pled, EC 2.7.7.65
   2 GTP <-> 2 PPi + 2 H+ + cdiGMP  (cytosol)
   Genes: gba:J421_2715 or kst:KSMBR1_1896 or mls:MSLAZ_1145 or paco:AACT_2886 or cap:CLDAP_13880 or slac:SKTS_23530

14. Phosphodiesterase (Misleading), EC 3.1.4.52
   cdiGMP + H2O <-> 5'-Phosphoguanylyl(3'->5')guanosine + H+  (cytosol)
   Genes: bcen:DM39_6865

15. 3'(2'),5'-BISPHOSPHATE-NUCLEOTIDASE-RXN, EC 3.1.3.7
   Adenosine 3-5-bisphosphate + H2O -> Phosphate + AMP  (cytosol)
   Genes: wcb:AO080_06980 or dal:Dalk_2742

16. (S)-2-Acetolactate pyruvate-lyase (carboxylating), EC 2.2.1.6
   2-Hydroxyethyl-ThPP + Pyruvate <-> TPP + (2S)-2-hydroxy-2-methyl-3-oxobutanoate  (cytosol)
   Genes: wcb:AO080_04350

17. (S)-2-Aceto-2-hydroxybutanoate pyruvate-lyase (carboxylating), EC 2.2.1.6
   2-Oxobutyrate + 2-Hydroxyethyl-ThPP <-> 2-Aceto-2-hydroxybutanoate + TPP  (cytosol)
   Genes: wcb:AO080_04350

18. 2-Acetolactate pyruvate-lyase (carboxylating), EC 2.2.1.6
   Pyruvate + 2-Hydroxyethyl-ThPP <-> TPP + ALCTT  (cytosol)
   Genes: wcb:AO080_04350

19. Lumped Isoleucine Synthesis, EC 1.1.1.86, 4.2.1.9
   NADPH + H+ + 2-Aceto-2-hydroxybutanoate <-> H2O + NADP + 3MOP  (cytosol)

20. ferreirin:NADP+ oxidoreductase, EC 1.3.1.45
   Dehydroferreirin + NADPH + 2 H+ <-> Ferreirin + NADP  (cytosol)
   Genes: dax:FDQ92_13150

21. dTDPglucose 4-epimerase, EC 5.1.3.2
   dTDPglucose <-> dTDP-galactose  (cytosol)
   Genes: mtu:Rv0806c or wcb:AO080_03665

22. 3-Methyl-2-Oxobutanoate:Lipoamide Oxidoreductase(Decarboxylating And Acceptor-2-Methylpropanoylating), EC 1.2.4.4
   Lipoamide + H+ + 3-Methyl-2-oxobutanoate -> S-(2-Methylpropionyl)-dihydrolipoamide + CO2  (cytosol)
   Genes: stq:Spith_2022 or app:CAP2UW1_1243

23. 2-oxoisovalerate dehydrogenase, putative / 3-methyl-2-oxobutanoate dehydrogenase, putative / branched-chain alpha-keto acid dehydrogenase E1 alpha subunit, putative, EC 1.2.4.4
   2-Oxo-3-methylvalerate + H+ + Lipoamide <-> S-(2-Methylbutanoyl)-dihydrolipoamide + CO2  (cytosol)
   Genes: stq:Spith_2022 or app:CAP2UW1_1243

24. rxn03282, EC 1.1.1.1
   5beta-Cholestane-3alpha,7alpha,26-triol + NAD <-> 3alpha,7alpha-Dihydroxy-5beta-cholestan-26-al + NADH + H+  (cytosol)
   Genes: lca:LSEI_2787 or lkf:DNL43_05005 or nzo:SAMEA4504057_0298 or efa:EF0111 or reh:H16_B1699

25. N-Acetylmuramoyl-Ala amidohydrolase, EC 3.5.1.28
   N-Acetylmuramoyl-Ala + H2O <-> N-Acetyl-D-muramoate + L-Alanine  (cytosol)
   Genes: ssr:SALIVB_1124 or tpz:Tph_c18470 or ssa:SSA_0257 or cdj:BFC22_03470 or sgo:SGO_2013 or pmw:B2K_07785 or roc:HF520_02550 or stc:str2006 or dpm:FNV33_04275 or agn:AFK25_02515 or wcb:AO080_06495

26. Protein biosynthesis
   0.05 L-Histidine + 0.5 L-Threonine + 0.05 L-Tryptophan + 0.5 L-Alanine + 0.25 L-Arginine + 0.5 L-Asparagine + 0.5 L-Aspartate + 0.05 L-Cysteine + 0.25 L-Glutamine + 0.5 L-Glutamate + 0.5 Glycine + 0.5 L-Isoleucine + 0.5 L-Leucine + 0.5 L-Lysine + 0.25 L-Methionine + 0.5 L-Phenylalanine + 0.25 L-Proline + 0.5 L-Serine + 0.25 L-Tyrosine + 0.5 L-Valine + H2O + 20 ATP -> Protein biosynthesis + 20 ADP + 20 Phosphate  (cytosol)

27. Biomass Reaction
   0.4 Protein biosynthesis + 0.15 RNA transcription + 0.05 DNA replication + 0.05 Lipid + 0.2 Cell Wall polymer + 0.2 Cofactor Pool + 20 H2O + 20 ATP -> Biomass + 20 ADP + 20 Phosphate  (cytosol)

28. Monocarboxylic acid amide amidohydrolase, EC 3.5.1.4
   Monocarboxylic acid amide + H2O <-> Carboxylic acid + NH3  (cytosol)
   Genes: lagg:B0E33_10030 or fbt:D770_25305 or wcb:AO080_10560

29. Hydrogen Sulfide Nadp Oxidoreductase
   H2S + 3 H2O + NADP <-> NADPH + 5 H+ + Sulfite  (cytosol)
   Genes: mye:AB431_13820 or rpc:RPC_0660

30. O3-Acetyl-L-serine acetate-lyase (adding hydrogen sulfide), EC 2.5.1.47, 2.5.1.49
   O-Acetyl-L-serine + H2S2O3 + trdrd <-> Acetate + H+ + Sulfite + L-Cysteine + trdox  (cytosol)
   Genes: wcb:AO080_11540

31. Amp,Sulfite:Thioredoxin-Disulfide Oxidoreductase(Adenosine-5'-Phosphosulfate-Forming), EC 1.8.4.10
   APS + trdrd <-> AMP + H+ + Sulfite + trdox  (cytosol)

32. O-Succinylhomoserine (Thiol)-Lyase, EC 2.5.1.48
   L-Cysteine + O-Succinyl-L-homoserine -> Cystathionine + Succinate + H+  (cytosol)
   Genes: wcb:AO080_10750

33. rxn45777_c
   O2 + 2-Oxoglutarate + L-Methionine <-> CO2 + Succinate + L-Methionine S-oxide  (cytosol)

34. 4-Carboxy-4-hydroxy-2-oxoadipate hydro-lyase, EC 4.2.1.80
   4-Carboxy-4-hydroxy-2-oxoadipate <-> 4-Carboxy-2-oxo-3-hexenedioate + H2O  (cytosol)
   Genes: ebw:BWG_0239

35. Glucose 6-Phosphate Dehydrogenase (G6P-A), EC 1.1.1.49
   NADP + 6-O-phosphonato-alpha-D-glucopyranose <-> NADPH + H+ + 6-phospho-D-glucono-1-5-lactone  (cytosol)
   Genes: wcb:AO080_00775

36. Acylphosphatase, EC 3.6.1.7
   1,3-Bisphospho-D-glycerate + H2O -> 3-Phosphoglycerate + Phosphate + H+  (cytosol)
   Genes: wcb:AO080_02455

37. 4-(phosphonooxy)threonine:NAD oxidoreductase, EC 1.1.1.262
   NAD + 4-(Phosphonooxy)-threonine -> NADH + CO2 + 3-Amino-2-oxopropyl phosphate  (cytosol)
   Genes: rhj:HZY79_12550

38. Fructokinase, EC 2.7.1.1, 2.7.1.4
   ATP + D-Fructose <-> ADP + H+ + D-fructose-6-phosphate  (cytosol)
   Genes: wcb:AO080_07335 or wcb:AO080_02895

39. UDP-glucose:ditrans,octacis-undecaprenyl-phosphate glucose phosphotransferase, EC 2.7.8.31
   (2Z,6Z,10Z,14Z,18Z,22Z,26Z,30Z,34E,38E)-3,7,11,15,19,23,27,31,35,39,43-undecamethyltetratetraconta-2,6,10,14,18,22,26,30,34,38,42-undecaen-1-yl phosphate + UDP-glucose <-> alpha-D-Glucopyranosyl-diphospho-ditrans,octacis-undecaprenol + UMP  (cytosol)
   Genes: psuw:WQ53_08570 or btho:Btheta7330_02882 or nim:W01_08590

40. ATP:N-acetyl-D-glucosamine 1-phosphotransferase, EC 2.7.1.162
   ATP + N-Acetyl-beta-D-glucosamine <-> 2-acetamido-2-deoxy-1-O-phosphonato-alpha-D-glucopyranose + ADP + H+  (cytosol)
   Genes: metg:HT051_00430 or sgn:SGRA_0649

41. precorrin-6Y C5,15-methyltransferase (decarboxylating), EC 2.1.1.132
   Cobalt-precorrin 6B + 2 S-Adenosyl-L-methionine <-> Cobalt-precorrin 8 + CO2 + 2 S-Adenosyl-homocysteine + H+  (cytosol)
   Genes: nbv:T478_0053

42. Atp:L-Selenomethione S-Adenosyltransferase, EC 2.5.1.6
   Selenomethionine + H2O + ATP <-> Se-Adenosylselenomethionine + Phosphate + PPi + H+  (cytosol)
   Genes: wcb:AO080_00930

43. R05617_c
   14 Farnesylfarnesylgeraniol + 37 1-4-Dihydroxy-2-naphthoate <-> 27 CO2 + 14 PPi + 135 H+ + 47 2dmmq7  (cytosol)
   Genes: wcb:AO080_02460

44. Os03g0599800 protein, EC 5.4.99.30
   UDP-L-arabinofuranose <-> UDP-L-arabinose  (cytosol)
   Genes: wcb:AO080_09095

45. NADH:(quinone-acceptor) oxidoreductase, EC 1.6.5.2
   Vitamin K + NADH + H+ <-> Reduced Vitamin K + NAD  (cytosol)
   Genes: nko:Niako_0500

46. mevalonate kinase (ctp)
   CTP + Mevalonic acid <-> H+ + CDP + 5-phosphomevalonate  (cytosol)

47. Peptidoglycan synthesis
   Undecaprenyl-diphospho-N-acetylmuramoyl-(N-acetylglucosamine)-L-alanyl-gamma-D-glutamyl-L-lysyl-D-alanyl-D-alanine + Undecaprenyl-diphospho-N-acetylmuramoyl--N-acetylglucosamine-L-ala-D-glu-meso-2-6-diaminopimeloyl-D-ala-D-ala + 4 ATP + H2O -> generic peptidoglycan (mass) + Bactoprenyl diphosphate + 0.5 D-Alanine + 4 ADP + 4 Phosphate  (cytosol)

48. UDP-N-acetylmuramoyl-L-alanyl-gamma-D-glutamyl-L-lysyl-D-alanyl-D-alanine carboxypeptidase
   H2O + UDPMurAc(oyl-L-Ala-D-gamma-Glu-L-Lys-D-Ala-D-Ala) <-> UDP-N-acetylmuramoyl-L-alanyl-D-glutamyl-L-lysyl-D-alanine + D-Alanine  (cytosol)

49. Udp-N-Acetylmuramoyl-L-Alanyl-Gamma-D-Glutamyl-L-Lysyl-D-Alanyl-D-Alanine Carboxypeptidase, EC 3.4.17.8
   H2O + UDP-N-acetylmuramoyl-L-alanyl-D-glutamyl-L-lysyl-D-alanyl-D-alanine <-> UDP-N-acetylmuramoyl-L-alanyl-D-glutamyl-L-lysyl-D-alanine + D-Alanine  (cytosol)

50. Gram positive cell wall biosynthesis
   0.05 Teichoic acid + 1.5 generic peptidoglycan (mass) -> Cell Wall polymer  (cytosol)

51. rxn11036
   H2O + ATP + CO2 + Dimethylacryloyl-CoA -> 3-Methylglutaconyl-CoA + ADP + Phosphate + 2 H+  (cytosol)

52. Methenyltetrahydrofolate cyclohydrolase, EC 3.5.4.9
   H2O + 5-Methyltetrahydrofolate -> 4 H+ + 10-Formyltetrahydrofolate  (cytosol)

53. L Glutamate Ferredoxin Oxidoreductase Transaminating
   10 2-Oxoglutarate + 10 L-Glutamine + 20 H+ + 7 Reducedferredoxin <-> 20 L-Glutamate + 7 Oxidizedferredoxin  (cytosol)

54. Pyrroline-5-Carboxylic Acid Dehydrogenase, EC 1.5.1.12
   2 H2O + 1-Pyrroline-5-carboxylate + NAD(P)+ <-> L-Glutamate + H+ + NADH-P-OR-NOP  (cytosol)

55. Nitric Oxide,Nad(P)H:Oxygen Oxidoreductase, EC 1.14.12.17
   2 NO + NADH-P-OR-NOP + 2 O2 <-> 2 Nitrate + NAD(P)+ + H+  (cytosol)

56. Nitrite:Nitrite Oxidoreductase, EC 1.7.6.1
   3 Nitrite <-> H2O + H+ + Nitrate + 2 NO  (cytosol)

57. 4-Aminobenzoate Hydroxylase, EC 1.14.13.27
   O2 + 2 H+ + ABEE + NADH-P-OR-NOP <-> H2O + CO2 + p-Aminophenol + NAD(P)+  (cytosol)

58. myristoyl-UDP-glucosyltransferase (monoglucosyl)
   1,2-Diacyl-sn-glycerol ditetradecanoyl + UDP-glucose <-> Monoglucosyl-1,2 dimyristoylglycerol + UDP  (cytosol)

59. Lipid composition
   0.005 Phosphatidylglycerophosphate ditetradecanoyl + 0.005 Phosphatidylglycerophosphate dihexadecanoyl + 0.005 Diglucosyl-1,2 dimyristoylglycerol + 0.005 Phosphatidylglycerol dioctadecanoyl + 0.005 Diglucosyl-1,2 dipalmitoylglycerol + 0.005 Monoglucosyl-1,2 dipalmitoylglycerol + 0.005 Monoglucosyl-1,2 dimyristoylglycerol -> Lipid  (cytosol)

60. myristoyl-UDP-glucosyltransferase (diglucosyl)
   UDP-glucose + Monoglucosyl-1,2 dimyristoylglycerol <-> UDP + Diglucosyl-1,2 dimyristoylglycerol  (cytosol)

61. Hydrogen selenide:NADP+ oxidoreductase, EC 1.8.1.2
   3 H2O + 3 NADPH + Selenide <-> 3 NADP + 10 H+ + Selenite  (cytosol)

62. diacylglycerol kinase (n-C16:0), EC 2.7.1.107
   1,2-Diacyl-sn-glycerol dihexadecanoyl + ATP <-> 1,2-dihexadecanoyl-sn-glycerol 3-phosphate + ADP  (cytosol)

63. Phospholipase A1 (phosphatidate, n-C16:0) (periplasm), EC 3.1.1.32
   H2O + 1,2-dihexadecanoyl-sn-glycerol 3-phosphate <-> 2-hexadecanoyl-sn-glycerol 3-phosphate + H+ + Palmitate  (cytosol)

64. Lysophospholipase L2 (2-acylglycerophosphotidate, n-C16:0), EC 3.1.1.5
   H2O + 2-hexadecanoyl-sn-glycerol 3-phosphate <-> 2 H+ + Glycerol-3-phosphate + Palmitate  (cytosol)

65. glycerol-3-phosphate acyltransferase (C14:0), EC 2.3.1.15
   Glycerol-3-phosphate + Myristoyl-ACP <-> 1-tetradecanoyl-sn-glycerol 3-phosphate + ACP  (cytosol)

66. 1-tetradecanoyl-sn-glycerol 3-phosphate O-acyltransferase (n-C14:0), EC 2.3.1.51
   1-tetradecanoyl-sn-glycerol 3-phosphate + H+ + Myristoyl-ACP <-> 1,2-ditetradecanoyl-sn-glycerol 3-phosphate + ACP  (cytosol)

67. diacylglycerol kinase (n-C14:0), EC 2.7.1.107
   ATP + 1,2-Diacyl-sn-glycerol ditetradecanoyl <-> ADP + 1,2-ditetradecanoyl-sn-glycerol 3-phosphate  (cytosol)

68. CDP-Diacylglycerol pyrophostatase (n-C14:0), EC 3.6.1.26
   CDP-1,2-ditetradecanoylglycerol + H2O <-> CMP + H+ + 1,2-ditetradecanoyl-sn-glycerol 3-phosphate  (cytosol)

69. Lysophospholipase L1 (2-acylglycerophosphotidate, n-C18:0) (periplasm), EC 3.1.1.5
   1-octadecanoyl-sn-glycerol 3-phosphate + H2O <-> H+ + Glycerol-3-phosphate + ocdca  (cytosol)

70. Phosphatidylglycerol synthase (n-C14:0), EC 2.7.8.5
   CDP-1,2-ditetradecanoylglycerol + Glycerol-3-phosphate <-> CMP + Phosphatidylglycerophosphate ditetradecanoyl  (cytosol)

71. Phosphatidylglycerol synthase (n-C16:0), EC 2.7.8.5
   CDP-1,2-dihexadecanoylglycerol + Glycerol-3-phosphate <-> CMP + Phosphatidylglycerophosphate dihexadecanoyl  (cytosol)

72. Phospholipase A2 (phosphatidate, n-C18:0) (periplasm), EC 3.1.1.4
   1,2-dioctadecanoyl-sn-glycerol 3-phosphate + H2O <-> 2 H+ + ocdca + 1-octadecanoyl-sn-glycerol 3-phosphate  (cytosol)

73. CDP-Diacylglycerol pyrophostatase (n-C16:0), EC 3.6.1.26
   CDP-1,2-dihexadecanoylglycerol + H2O <-> CMP + H+ + 1,2-dihexadecanoyl-sn-glycerol 3-phosphate  (cytosol)

74. DNA replication
   dATP + 0.5 dCTP + TTP + 0.5 dGTP + 4 ATP + H2O -> DNA replication + 4 ADP + 4 Phosphate + PPi  (cytosol)

75. rxn41598_c, EC 1.18.6.2
   40 H2O + 40 ATP + N2 + 12 Reduced-ferredoxins <-> 40 ADP + 40 Phosphate + 2 NH3 + 26 H+ + 3 H2 + 12 Oxidized-ferredoxins  (cytosol)

76. 1,2-Dihydroxy-1,2-dihydrophenylacetyl-CoA Hydratase/Isomerase/Ketothiolase complex
   1,2-Dihydroxy-1,2-dihydrophenylacetyl-CoA + 2 H2O + CoA <-> Acetyl-CoA + H+ + (3S)-3-Hydroxyadipyl-CoA + H2  (cytosol)

77. Acetyl-Coa Carboxylase (Biotin-Dependent), EC 6.4.1.2
   Carboxybiotin-carboxyl-carrier protein + Acetyl-CoA <-> Holo-[carboxylase] + Malonyl-CoA  (cytosol)
   Genes: wcb:AO080_10000 or wcb:AO080_08285 or wcb:AO080_08290 or wcb:AO080_10005

78. B-Ketoacyl Synthetase (Palmitate, N-C16:0)
   14 NADPH + Acetyl-CoA + 20 H+ + 7 Malonyl-CoA -> 6 H2O + 14 NADP + 8 CoA + 7 CO2 + Palmitate  (cytosol)

79. biotin carboxylase, EC 6.3.4.14
   ATP + H2CO3 + Holo-[carboxylase] <-> ADP + Phosphate + H+ + Carboxybiotin-carboxyl-carrier protein  (cytosol)
   Genes: wcb:AO080_08280 or wcb:AO080_10010

80. Fatty acid oxidation (Dodecanoate, Lauric Acid, C12:0)
   5 NADH + PPi + AMP + 6 Acetyl-CoA + 6 H+ + 5 FADH2 -> 5 H2O + ATP + 5 NAD + 6 CoA + 5 FAD + ddca  (cytosol)

81. Fatty acid oxidation (octadecanoate)
   8 NADH + PPi + AMP + 9 Acetyl-CoA + 9 H+ + 8 FADH2 -> ocdca + 8 H2O + ATP + 8 NAD + 9 CoA + 8 FAD  (cytosol)

82. Cofactor Pool
   0.005 Mg + 0.005 Ca2+ + 0.005 Fe2+ + 0.005 K+ + 0.005 BIOT + 0.005 PAN + 0.005 Pyridoxol + 0.005 Folate + 0.005 Nicotinamide + 0.005 ABEE + 0.005 Riboflavin + 0.005 Thiamin + 0.005 Co2+ + 0.005 Mn2+ + 0.005 Na+ + 0.005 Cl- + 0.005 Acetyl-CoA + 0.0005 CoA + 0.0005 FAD + 0.005 NAD + 0.005 NADH + 0.005 NADP + 0.005 NADPH + 0.005 ATP + 0.005 ADP + 0.5 Phosphate + 0.005 PPi + 0.005 GTP + 0.005 GDP -> Cofactor Pool  (cytosol)

83. Phenylacetyl-CoA oxygenase/reductase
   O2 + Phenylacetyl-CoA + H2 <-> 1,2-Dihydroxy-1,2-dihydrophenylacetyl-CoA  (cytosol)

84. Ferrocytochrome C Oxygen Oxidoreductase
   3 O2 + 12 H+ + 4 Cytochrome c2+ <-> 6 H2O + 4 Cytochrome c3+  (cytosol)

85. RNA transcription
   0.5 CTP + 0.5 UTP + 2 ATP + 0.5 GTP + H2O -> RNA transcription + 2 ADP + 2 Phosphate + PPi  (cytosol)

86. palmitoyl-UDP-glucosyltransferase (monoglucosyl)
   UDP-glucose + 1,2-Diacyl-sn-glycerol dihexadecanoyl <-> UDP + Monoglucosyl-1,2 dipalmitoylglycerol  (cytosol)

87. palmitoyl-UDP-glucosyltransferase (diglucosyl)
   Monoglucosyl-1,2 dipalmitoylglycerol + UDP-glucose <-> Diglucosyl-1,2 dipalmitoylglycerol + UDP  (cytosol)

88. Teichoic acid biosynthesis
   N-Acetyl-beta-D-mannosaminyl-1,4-N-acetyl-D- glucosaminyldiphosphoundecaprenol + CDPglycerol -> CMP + Teichoic acid  (cytosol)

89. Sodium Pump, EC 3.6.3.9, 7.2.2.l
   2 K+ [extracellular] + H2O [extracellular] + ATP [cytosol] + 3 Na+ [extracellular] <-> ADP [cytosol] + Phosphate [cytosol] + H+ [cytosol] + 2 K+ [cytosol] + 3 Na+ [cytosol]

90. L-Aspartate:ammonia ligase (ADP-forming), EC 6.3.1.4
   ATP + NH3 + L-Aspartate -> L-Asparagine + ADP + Phosphate + H+  (cytosol)

91. alcohol dehydrogenase [NAD(P)+], EC 1.1.1.71
   Fenchyl alcohol + NADP + H+ <-> NADPH + (S)-(-)-Citronellal  (cytosol)

92. Aldehyde Dehydrogenase [Nad(P)+], EC 1.2.1.5
   (S)-(-)-Citronellal + H2O + NAD <-> NADH + Decanoate  (cytosol)

93. cardiolipin synthase (periplasmic, n-C18:0)
   2 Phosphatidylglycerol dioctadecanoyl <-> cardiolipin tetraoctadecanoyl + Glycerol  (cytosol)

94. cardiolipin hydrolase (periplasm, n-C18:0)
   cardiolipin tetraoctadecanoyl + H2O <-> 1,2-dioctadecanoyl-sn-glycerol 3-phosphate + Phosphatidylglycerol dioctadecanoyl  (cytosol)